Pantothenate and CoA biosynthesis in Fusobacterium animalis 7_1
Subsystem of KBase model GCF_000158275.2, a genome-scale metabolic model of Fusobacterium animalis 7_1. It holds 12 reactions and 6 genes.
The model file names no subsystems; reactions are grouped by the subsystem or pathway that their identifiers have in BiGG, VMH, KEGG or MetaCyc, so a group may be only a fragment of its pathway.

reaction | equation | compartment | EC | gene rule | PMID
CoA:apo-[acyl-carrier-protein] pantetheinephosphotransferase | CoA + apo-ACP <-> Adenosine 3-5-bisphosphate + ACP | cytosol | 2.7.8.-, 2.7.8.7 | FSDG_RS09605 | -
ATP:pantothenate 4'-phosphotransferase | ATP + PAN <-> ADP + H+ + 4-phosphopantothenate | cytosol | 2.7.1.33 | FSDG_RS05940 | -
(R)-4'-Phosphopantothenate:L-cysteine ligase | CTP + L-Cysteine + 4-phosphopantothenate -> PPi + CMP + 2 H+ + (R)-4'-Phosphopantothenoyl-L-cysteine | cytosol | 6.3.2.5 | FSDG_RS06325 | -
N-[(R)-4'-Phosphopantothenoyl]-L-cysteine carboxy-lyase | H+ + (R)-4'-Phosphopantothenoyl-L-cysteine -> CO2 + Phosphopantetheine | cytosol | 4.1.1.36 | FSDG_RS06325 | -
ATP:pantetheine-4'-phosphate adenylyltransferase | ATP + Phosphopantetheine <-> PPi + Dephospho-CoA | cytosol | 2.7.7.3 | FSDG_RS08195 | -
ATP:dephospho-CoA 3'-phosphotransferase | ATP + Dephospho-CoA -> ADP + CoA + H+ | cytosol | 2.7.1.24 | FSDG_RS09350 | -
(R)-4'-Phosphopantothenate:L-cysteine ligase | ATP + L-Cysteine + 4-phosphopantothenate -> PPi + AMP + 2 H+ + (R)-4'-Phosphopantothenoyl-L-cysteine | cytosol | 6.3.2.5, 6.3.2.51 | FSDG_RS06325 | -
pyruvate:pyruvate acetaldehydetransferase (decarboxylating) | 2 Pyruvate + H+ -> CO2 + ALCTT | cytosol | 2.2.1.6 | - | -
2,3-Dihydroxy-3-methylbutanoate:NADP+ oxidoreductase (isomerizing) | NADPH + H+ + ALCTT -> NADP + 2,3-Dihydroxy-isovalerate | cytosol | 1.1.1.86 | - | -
2,3-Dihydroxy-3-methylbutanoate hydro-lyase | 2,3-Dihydroxy-isovalerate -> H2O + 3-Methyl-2-oxobutanoate | cytosol | 4.2.1.9 | - | -
5,10-Methylenetetrahydrofolate:3-methyl-2-oxobutanoate hydroxymethyltransferase | H2O + 3-Methyl-2-oxobutanoate + 5-10-Methylenetetrahydrofolate <-> Tetrahydrofolate + 2-Dehydropantoate | cytosol | 2.1.2.11 | FSDG_RS03770 | -
(R)-Pantoate:NADP+ 2-oxidoreductase | NADPH + H+ + 2-Dehydropantoate -> NADP + Pantoate | cytosol | 1.1.1.169 | - | -